Gut microbiome atlas model msp_0357: Butanoate metabolism
Organism: [Clostridium] sp. CAG:169 (metagenomic species pangenome msp_0357)
7 reactions.
The model file names no subsystems; reactions are grouped by the subsystem or pathway that their identifiers have in BiGG, VMH, KEGG or MetaCyc, so a group may be only a fragment of its pathway.

1. butyraldehyde:NAD+ oxidoreductase (CoA-acetylating), EC 1.2.1.10, 1.2.1.57
   NAD + CoA + Butanal -> NADH + H+ + Butyryl-CoA  (cytosol)

2. 4-Hydroxybutanoate:NAD+ oxidoreductase, EC 1.1.1.61
   NADH + H+ + 4-Oxobutanoate -> NAD + 4-Hydroxybutanoate  (cytosol)

3. acetyl-CoA: 4-hydroxybutanoate CoA transferase, EC 2.8.3.-
   Acetyl-CoA + 4-Hydroxybutanoate <-> Acetate + 4-Hydroxybutyryl-CoA  (cytosol)

4. 4-hydroxybutyryl-CoA dehydratase, EC 4.2.1.120
   4-Hydroxybutyryl-CoA <-> H2O + 3-Butenoyl-CoA  (cytosol)

5. Vinylacetyl-CoA delta3-delta2-isomerase, EC 5.3.3.3
   3-Butenoyl-CoA <-> Crotonyl-CoA  (cytosol)

6. (R,R)-Butane-2,3-diol:NAD+ oxidoreductase, EC 1.1.1.4
   NAD + BDOH <-> NADH + H+ + ACTN  (cytosol)

7. (S,S)-Butane-2,3-diol:NAD+ oxidoreductase, EC 1.1.1.76
   NADH + H+ + ACTN -> NAD + (S,S)-2,3-Butanediol  (cytosol)